# Glycine, serine and threonine metabolism - Amycolatopsis sp. FBCC-B4732
KEGG pathway aprt00260
Organism: Amycolatopsis sp. FBCC-B4732 (Prokaryotes > Bacteria > Actinomycetota > Amycolatopsis)
Projected from a reference pathway through KEGG orthologs, so not all of it need apply to this organism.
Only part of this genome's gene assignments is listed here.
Class: Metabolism > Amino acid metabolism

[Threonine biosynthesis, aspartate => homoserine => threonine (module M00018, complete in this genome)]
1) L-Aspartate => 4-Phospho-L-aspartate. ATP + L-Aspartate <=> ADP + 4-Phospho-L-aspartate (R00480, EC 2.7.2.4). Catalysed by aspartate kinase: MUY14_39310.
2) 4-Phospho-L-aspartate => L-Aspartate 4-semialdehyde. L-Aspartate 4-semialdehyde + Orthophosphate + NADP+ <=> 4-Phospho-L-aspartate + NADPH + H+ (R02291, EC 1.2.1.11). Catalysed by aspartate-semialdehyde dehydrogenase: MUY14_39315.
3) L-Aspartate 4-semialdehyde <=> L-Homoserine. L-Homoserine + NAD+ <=> L-Aspartate 4-semialdehyde + NADH + H+ (R01773, EC 1.1.1.3). Catalysed by homoserine dehydrogenase: MUY14_45205. Alternatively: L-Homoserine + NADP+ <=> L-Aspartate 4-semialdehyde + NADPH + H+ (R01775, EC 1.1.1.3). Catalysed by homoserine dehydrogenase: MUY14_45205.
4) L-Homoserine => O-Phospho-L-homoserine. ATP + L-Homoserine <=> ADP + O-Phospho-L-homoserine (R01771, EC 2.7.1.39). Catalysed by homoserine kinase: thrB (MUY14_45215).
5) O-Phospho-L-homoserine => L-Threonine. O-Phospho-L-homoserine + H2O <=> L-Threonine + Orthophosphate (R01466, EC 4.2.3.1). Catalysed by threonine synthase: MUY14_13985, thrC (MUY14_45210).

[Ectoine biosynthesis, aspartate => ectoine (module M00033, complete in this genome)]
1) L-Aspartate => 4-Phospho-L-aspartate. Reaction R00480 (MUY14_39310), as in step 1 of module M00018.
2) 4-Phospho-L-aspartate => L-Aspartate 4-semialdehyde. Reaction R02291 (MUY14_39315), as in step 2 of module M00018.
3) L-Aspartate 4-semialdehyde => L-2,4-Diaminobutanoate. L-Glutamate + L-Aspartate 4-semialdehyde <=> 2-Oxoglutarate + L-2,4-Diaminobutanoate (R06977, EC 2.6.1.76). Catalysed by diaminobutyrate-2-oxoglutarate transaminase: ectB (MUY14_40725).
4) L-2,4-Diaminobutanoate => N(gamma)-Acetyldiaminobutyrate. L-2,4-Diaminobutanoate + Acetyl-CoA <=> N(gamma)-Acetyldiaminobutyrate + CoA (R06978, EC 2.3.1.178). Catalysed by L-2,4-diaminobutyric acid acetyltransferase: ectA (MUY14_40720).
5) N(gamma)-Acetyldiaminobutyrate => Ectoine. N(gamma)-Acetyldiaminobutyrate <=> H2O + Ectoine (R06979, EC 4.2.1.108). Catalysed by L-ectoine synthase: MUY14_40730.

[Serine biosynthesis, glycerate-3P => serine (module M00020, complete in this genome)]
1) 3-Phospho-D-glycerate <=> 3-Phosphonooxypyruvate. 3-Phospho-D-glycerate + NAD+ <=> 3-Phosphonooxypyruvate + NADH + H+ (R01513, EC 1.1.1.95). Catalysed by D-3-phosphoglycerate dehydrogenase / 2-oxoglutarate reductase: serA (MUY14_27995).
2) 3-Phosphonooxypyruvate <=> O-Phospho-L-serine. O-Phospho-L-serine + 2-Oxoglutarate <=> 3-Phosphonooxypyruvate + L-Glutamate (R04173, EC 2.6.1.52). Catalysed by phosphoserine aminotransferase: serC (MUY14_41470).
3) O-Phospho-L-serine => L-Serine. O-Phospho-L-serine + H2O <=> L-Serine + Orthophosphate (R00582, EC 3.1.3.3). Catalysed by phosphoserine phosphatase: serB (MUY14_45575).

[Glycine cleavage system (module M00621, complete in this genome)]
1) Glycine + Lipoylprotein <=> [Protein]-S8-aminomethyldihydrolipoyllysine + CO2 (R03425, EC 1.4.4.2). Catalysed by glycine cleavage system P protein (glycine dehydrogenase): gcvP (MUY14_12675), gcvP (MUY14_27420).
2) [Protein]-S8-aminomethyldihydrolipoyllysine + Tetrahydrofolate <=> Dihydrolipoylprotein + 5,10-Methylenetetrahydrofolate + Ammonia (R04125, EC 2.1.2.10). Catalysed by glycine cleavage system T protein (aminomethyltransferase): gcvT (MUY14_27415).
3) Dihydrolipoylprotein => Lipoylprotein. Dihydrolipoylprotein + NAD+ <=> Lipoylprotein + NADH + H+ (R03815, EC 1.8.1.4). Catalysed by dihydrolipoyl dehydrogenase: lpdA (MUY14_01880), lpdA (MUY14_25605).
4) From the substrate of step 2: Glycine + Tetrahydrofolate => Ammonia + 5,10-Methylenetetrahydrofolate. Glycine + Tetrahydrofolate + NAD+ <=> 5,10-Methylenetetrahydrofolate + Ammonia + CO2 + NADH + H+ (R01221, EC 1.4.1.27). Catalysed by glycine cleavage system P protein (glycine dehydrogenase): gcvP; dihydrolipoyl dehydrogenase: lpdA; glycine cleavage system T protein (aminomethyltransferase): gcvT; glycine cleavage system H protein: gcvH (MUY14_12635), gcvH (MUY14_27410).

[Betaine degradation, bacteria, betaine => pyruvate (module M00975, partly present)]
1) Betaine => N,N-Dimethylglycine. Reaction R13016.
2) N,N-Dimethylglycine => Sarcosine. Reaction R01564 or R01565 or R13028.
3) Sarcosine => Glycine. Sarcosine + H2O + Oxygen <=> Glycine + Formaldehyde + Hydrogen peroxide (R00610, EC 1.5.3.1). Catalysed by sarcosine oxidase: solA (MUY14_44300).
4) Glycine <=> L-Serine. 5,10-Methylenetetrahydrofolate + Glycine + H2O <=> Tetrahydrofolate + L-Serine (R00945, EC 2.1.2.1). Catalysed by glycine hydroxymethyltransferase: MUY14_27405, MUY14_39840, MUY14_46650.
5) L-Serine => Pyruvate. L-Serine <=> Pyruvate + Ammonia (R00220, EC 4.3.1.17). Catalysed by L-serine dehydratase: MUY14_27395.

[Further reactions]
L-Serine + L-Homocysteine => L-Cystathionine. L-Serine + L-Homocysteine <=> L-Cystathionine + H2O (R01290, EC 4.2.1.22). Catalysed by cystathionine beta-synthase: MUY14_43675.
Choline => Betaine aldehyde. Choline + Acceptor <=> Betaine aldehyde + Reduced acceptor (R01025, EC 1.1.99.1). Catalysed by choline dehydrogenase: betA (MUY14_46620).
Ectoine => 5-Hydroxyectoine. Ectoine + 2-Oxoglutarate + Oxygen <=> 5-Hydroxyectoine + Succinate + CO2 (R08050, EC 1.14.11.55). Catalysed by ectoine hydroxylase: thpD (MUY14_40735).
L-Serine <=> D-Serine (R00589, EC 5.1.1.10). Catalysed by amino-acid racemase: MUY14_45670.
L-Serine => L-Cysteine. L-Serine + Hydrogen sulfide <=> L-Cysteine + H2O (R00891, EC 4.2.1.22). Catalysed by cystathionine beta-synthase: MUY14_43675.
L-Serine => Phosphatidylserine. CDP-diacylglycerol + L-Serine <=> CMP + Phosphatidylserine (R01800, EC 2.7.8.8). Catalysed by CDP-diacylglycerol---serine O-phosphatidyltransferase: pssA (MUY14_40925).
L-Serine => L-Tryptophan. L-Serine + Indoleglycerol phosphate <=> L-Tryptophan + D-Glyceraldehyde 3-phosphate + H2O (R02722, EC 4.2.1.20). Catalysed by tryptophan synthase alpha chain: trpA (MUY14_24980); tryptophan synthase beta chain: trpB (MUY14_24985); tryptophan synthase beta chain: MUY14_01550, MUY14_10560.
D-Glycerate => 2-Phospho-D-glycerate. D-Glycerate + ATP <=> 2-Phospho-D-glycerate + ADP (R08572, EC 2.7.1.165). Catalysed by glycerate 2-kinase: MUY14_14080.
2-Phospho-D-glycerate <=> 3-Phospho-D-glycerate (R01518, EC 5.4.2.11). Catalysed by 2,3-bisphosphoglycerate-dependent phosphoglycerate mutase: MUY14_34310.

[Modules complete in this genome]
Serine biosynthesis, glycerate-3P => serine (M00020)
Ectoine biosynthesis, aspartate => ectoine (M00033)
Threonine biosynthesis, aspartate => homoserine => threonine (M00018)
Glycine cleavage system (M00621)
